AGORA2 Bacteroides pyogenes F0041: Biotin metabolism
Organism: Bacteroides pyogenes F0041
3 reactions and 4 genes.

1. 8-amino-7-oxononanoate synthase, EC 2.3.1.47
   L-alanine + H+ + Pimeloyl-CoA <=> 8-Amino-7-oxononanoate + CO2 + CoA  (cytosol)
   Genes: HMPREF1981_RS03675 or HMPREF1981_RS04830
   MetaNetX MNXR733

2. adenosylmethionine-8-amino-7-oxononanoate transaminase, EC 2.6.1.62
   8-Amino-7-oxononanoate + S-Adenosyl-L-methionine <=> S-Adenosyl-4-methylthio-2-oxobutanoate + 7,8-Diaminononanoate  (cytosol)
   Genes: HMPREF1981_RS04835
   MetaNetX MNXR700

3. dethiobiotin synthase, EC 6.3.3.3
   ATP + CO2 + 7,8-Diaminononanoate => ADP + Dethiobiotin + 3 H+ + phosphate  (cytosol)
   Genes: HMPREF1981_RS12995
   MetaNetX MNXR1455